A KEGG organism pathway
Organism: Roseinatronobacter sp. S2 (Prokaryotes > Bacteria > Alphaproteobacteria > Roseinatronobacter)
Genes are placed on KEGG's reference pathway by orthology. The organism may not use every step.

## Reaction sequence 1
Step 1: ADP => dADP. dADP + Thioredoxin disulfide + H2O <=> Thioredoxin + ADP (R02017, EC 1.17.4.1). Catalysed by ribonucleoside-diphosphate reductase alpha chain: P8S53_00330, nrdE (P8S53_05060), P8S53_13415; ribonucleoside-diphosphate reductase beta chain: nrdF (P8S53_05055).
Step 2: dADP <=> dATP. ATP + dADP <=> ADP + dATP (R01137, EC 2.7.4.6). Catalysed by nucleoside-diphosphate kinase: ndk (P8S53_10190).
Step 3: New starting compound: GDP => dGDP. dGDP + Thioredoxin disulfide + H2O <=> GDP + Thioredoxin (R02019, EC 1.17.4.1). Catalysed by ribonucleoside-diphosphate reductase alpha chain: P8S53_00330, nrdE, P8S53_13415; ribonucleoside-diphosphate reductase beta chain: nrdF.
Step 4: dGDP <=> dGTP. ATP + dGDP <=> ADP + dGTP (R01857, EC 2.7.4.6). Catalysed by nucleoside-diphosphate kinase: ndk.
Step 5: New starting compound: CDP => dCDP. dCDP + Thioredoxin disulfide + H2O <=> Thioredoxin + CDP (R02024, EC 1.17.4.1). Catalysed by ribonucleoside-diphosphate reductase alpha chain: P8S53_00330, nrdE, P8S53_13415; ribonucleoside-diphosphate reductase beta chain: nrdF.
Step 6: dCDP <=> dCTP. ATP + dCDP <=> ADP + dCTP (R02326, EC 2.7.4.6). Catalysed by nucleoside-diphosphate kinase: ndk.
Step 7: New starting compound: UDP <=> dUDP. dUDP + Thioredoxin disulfide + H2O <=> Thioredoxin + UDP (R02018, EC 1.17.4.1). Catalysed by ribonucleoside-diphosphate reductase alpha chain: P8S53_00330, nrdE, P8S53_13415; ribonucleoside-diphosphate reductase beta chain: nrdF.
Step 8: dUDP <=> dUTP. ATP + dUDP <=> ADP + dUTP (R02331, EC 2.7.4.6). Catalysed by nucleoside-diphosphate kinase: ndk.

## Reaction sequence 2
Step 1: UDP <=> dUDP. Reaction R02018 (P8S53_00330, nrdE, P8S53_13415, nrdF), as in step 7 of reaction sequence 1.
Step 2: dUDP <=> dUTP. Reaction R02331 (ndk), as in step 8 of reaction sequence 1.
Step 3: dUTP => dUMP. dUTP + H2O <=> dUMP + Diphosphate (R02100, EC 3.6.1.23). Catalysed by dUTP diphosphatase: dut (P8S53_10495).
Step 4: dUMP => dTMP. dUMP + 5,10-Methylenetetrahydrofolate <=> Dihydrofolate + dTMP (R02101, EC 2.1.1.45). Catalysed by thymidylate synthase: P8S53_12980.
Step 5: dTMP => dTDP. ATP + dTMP <=> ADP + dTDP (R02094, EC 2.7.4.9). Catalysed by dTMP kinase: tmk (P8S53_13650).
Step 6: dTDP <=> dTTP. ATP + dTDP <=> ADP + dTTP (R02093, EC 2.7.4.6). Catalysed by nucleoside-diphosphate kinase: ndk.

## Reaction sequence 3
Step 1: IMP => Xanthosine 5'-phosphate. IMP + NAD+ + H2O <=> Xanthosine 5'-phosphate + NADH + H+ (R01130, EC 1.1.1.205). Catalysed by IMP dehydrogenase: guaB (P8S53_14365).
Step 2: Xanthosine 5'-phosphate => GMP. ATP + Xanthosine 5'-phosphate + Ammonia <=> AMP + Diphosphate + GMP (R01230, EC 6.3.5.2). Catalysed by GMP synthase (glutamine-hydrolysing): guaA (P8S53_08780). Alternatively: ATP + Xanthosine 5'-phosphate + L-Glutamine + H2O <=> AMP + Diphosphate + GMP + L-Glutamate (R01231, EC 6.3.5.2). Catalysed by GMP synthase (glutamine-hydrolysing): guaA.
Step 3: GMP <=> GDP. ATP + GMP <=> ADP + GDP (R00332, EC 2.7.4.8). Catalysed by guanylate kinase: gmk (P8S53_08060).
Step 4: GDP <=> GTP. ATP + GDP <=> ADP + GTP (R00330, EC 2.7.4.6). Catalysed by nucleoside-diphosphate kinase: ndk.

## Reaction sequence 4
Step 1: UMP <=> UDP. ATP + UMP <=> ADP + UDP (R00158, EC 2.7.4.22). Catalysed by uridylate kinase: pyrH (P8S53_14835).
Step 2: UDP <=> UTP. ATP + UDP <=> ADP + UTP (R00156, EC 2.7.4.6). Catalysed by nucleoside-diphosphate kinase: ndk.
Step 3: UTP => CTP. ATP + UTP + Ammonia <=> ADP + Orthophosphate + CTP (R00571, EC 6.3.4.2). Catalysed by CTP synthase: P8S53_03280. Alternatively: ATP + UTP + L-Glutamine + H2O <=> ADP + Orthophosphate + CTP + L-Glutamate (R00573, EC 6.3.4.2). Catalysed by CTP synthase: P8S53_03280.
Step 4: CTP <=> CDP. ATP + CDP <=> ADP + CTP (R00570, EC 2.7.4.6). Catalysed by nucleoside-diphosphate kinase: ndk.

## Reaction sequence 5 (genes listed for only part of it)
Step 1: AMP => IMP. Reaction R00181. No gene is listed for this step.
Step 2: IMP => Inosine. IMP + H2O <=> Inosine + Orthophosphate (R01126, EC 3.1.3.5). Catalysed by 5'/3'-nucleotidase: surE (P8S53_06600).
Step 3: From the substrate of step 1: AMP => Adenosine. AMP + H2O <=> Adenosine + Orthophosphate (R00183, EC 3.1.3.5). Catalysed by 5'/3'-nucleotidase: surE.
Step 4: Adenosine => Inosine. Adenosine + H2O <=> Inosine + Ammonia (R01560, EC 3.5.4.4). Catalysed by adenosine deaminase: P8S53_07370; purine-nucleoside/S-methyl-5'-thioadenosine phosphorylase / adenosine deaminase: pgeF (P8S53_10605).
Step 5: Inosine <=> Hypoxanthine. Inosine + Orthophosphate <=> Hypoxanthine + alpha-D-Ribose 1-phosphate (R01863, EC 2.4.2.1). Catalysed by purine-nucleoside phosphorylase: deoD (P8S53_10115); purine-nucleoside/S-methyl-5'-thioadenosine phosphorylase / adenosine deaminase: pgeF.
Step 6: Hypoxanthine => Xanthine. Hypoxanthine + NAD+ + H2O <=> Xanthine + NADH + H+ (R01768, EC 1.17.1.4). Catalysed by xanthine dehydrogenase YagR molybdenum-binding subunit: P8S53_18925; xanthine dehydrogenase YagS FAD-binding subunit: P8S53_18920; xanthine dehydrogenase small subunit: xdhA (P8S53_15650); xanthine dehydrogenase large subunit: xdhB (P8S53_15655); xanthine dehydrogenase YagT iron-sulfur-binding subunit: P8S53_18915.
Step 7: Xanthine => Urate. Xanthine + NAD+ + H2O <=> Urate + NADH + H+ (R02103, EC 1.17.1.4). Catalysed by xanthine dehydrogenase YagR molybdenum-binding subunit: P8S53_18925; xanthine dehydrogenase YagS FAD-binding subunit: P8S53_18920; xanthine dehydrogenase small subunit: xdhA; xanthine dehydrogenase large subunit: xdhB; xanthine dehydrogenase YagT iron-sulfur-binding subunit: P8S53_18915.

## Reaction sequence 6
Step 1: IMP => N6-(1,2-Dicarboxyethyl)-AMP. GTP + IMP + L-Aspartate <=> GDP + Orthophosphate + N6-(1,2-Dicarboxyethyl)-AMP (R01135, EC 6.3.4.4). Catalysed by adenylosuccinate synthase: P8S53_03270.
Step 2: N6-(1,2-Dicarboxyethyl)-AMP => AMP. N6-(1,2-Dicarboxyethyl)-AMP <=> Fumarate + AMP (R01083, EC 4.3.2.2). Catalysed by adenylosuccinate lyase: purB (P8S53_10075).
Step 3: AMP <=> ADP. ATP + AMP <=> 2 ADP (R00127, EC 2.7.4.3). Catalysed by adenylate kinase: P8S53_05970, P8S53_07275.
Step 4: ADP <=> ATP. ATP + NDP <=> ADP + Nucleoside triphosphate (R00331, EC 2.7.4.6). Catalysed by nucleoside-diphosphate kinase: ndk.

## Reaction sequence 7
Step 1: GMP => Guanosine. GMP + H2O <=> Guanosine + Orthophosphate (R01227, EC 3.1.3.5). Catalysed by 5'/3'-nucleotidase: surE.
Step 2: Guanosine <=> Guanine. Guanosine + Orthophosphate <=> Guanine + alpha-D-Ribose 1-phosphate (R02147, EC 2.4.2.1). Catalysed by purine-nucleoside phosphorylase: deoD; purine-nucleoside/S-methyl-5'-thioadenosine phosphorylase / adenosine deaminase: pgeF.
Step 3: Guanine => Xanthine. Guanine + H2O <=> Xanthine + Ammonia (R01676, EC 3.5.4.3). Catalysed by guanine deaminase: guaD (P8S53_15665).
Step 4: Xanthine => Urate. Reaction R02103 (P8S53_18925, P8S53_18920, xdhA, xdhB, P8S53_18915), as in step 7 of reaction sequence 5.

## Further reactions
AMP => Adenine. AMP + H2O <=> Adenine + D-Ribose 5-phosphate (R00182, EC 3.2.2.4). Catalysed by AMP nucleosidase: P8S53_04070.
Adenine => Hypoxanthine. Adenine + H2O <=> Hypoxanthine + Ammonia (R01244, EC 3.5.4.2). Catalysed by adenine deaminase: ade (P8S53_10000), P8S53_16580.
Hypoxanthine => IMP. IMP + Diphosphate <=> Hypoxanthine + 5-Phospho-alpha-D-ribose 1-diphosphate (R01132, EC 2.4.2.8). Catalysed by hypoxanthine phosphoribosyltransferase: hpt (P8S53_08090).
dGTP => Deoxyguanosine. dGTP + H2O <=> Deoxyguanosine + Triphosphate (R01856, EC 3.1.5.1). Catalysed by dGTPase: P8S53_14435.
dGMP => Deoxyguanosine. dGMP + H2O <=> Deoxyguanosine + Orthophosphate (R01968, EC 3.1.3.5, 3.1.3.89). Catalysed by 5'/3'-nucleotidase: surE; 5'-nucleotidase: P8S53_01675.
Deoxyguanosine <=> Guanine. Deoxyguanosine + Orthophosphate <=> Guanine + 2-Deoxy-D-ribose 1-phosphate (R01969, EC 2.4.2.1). Catalysed by purine-nucleoside phosphorylase: deoD.
Guanine => GMP. GMP + Diphosphate <=> Guanine + 5-Phospho-alpha-D-ribose 1-diphosphate (R01229, EC 2.4.2.22, 2.4.2.8). Catalysed by hypoxanthine phosphoribosyltransferase: hpt; xanthine phosphoribosyltransferase: gpt (P8S53_08640).
dGMP <=> dGDP. ATP + dGMP <=> ADP + dGDP (R02090, EC 2.7.4.8). Catalysed by guanylate kinase: gmk.
Uracil => UMP. UMP + Diphosphate <=> Uracil + 5-Phospho-alpha-D-ribose 1-diphosphate (R00966, EC 2.4.2.9). Catalysed by uracil phosphoribosyltransferase: upp (P8S53_07375).
UMP => Uridine. UMP + H2O <=> Uridine + Orthophosphate (R00963, EC 3.1.3.5). Catalysed by 5'/3'-nucleotidase: surE.
CMP => Cytidine. CMP + H2O <=> Cytidine + Orthophosphate (R00511, EC 3.1.3.5). Catalysed by 5'/3'-nucleotidase: surE.
CMP <=> CDP. ATP + CMP <=> ADP + CDP (R00512, EC 2.7.4.25). Catalysed by CMP/dCMP kinase: P8S53_11105.
Cytidine => Uridine. Cytidine + H2O <=> Uridine + Ammonia (R01878, EC 3.5.4.5). Catalysed by cytidine deaminase: P8S53_07360.
dUMP => dUDP. ATP + dUMP <=> ADP + dUDP (R02098, EC 2.7.4.9). Catalysed by dTMP kinase: tmk.
dUMP => Deoxyuridine. dUMP + H2O <=> Deoxyuridine + Orthophosphate (R02102, EC 3.1.3.5, 3.1.3.89). Catalysed by 5'/3'-nucleotidase: surE; 5'-nucleotidase: P8S53_01675.
dCMP => Deoxycytidine. dCMP + H2O <=> Deoxycytidine + Orthophosphate (R01664, EC 3.1.3.5, 3.1.3.89). Catalysed by 5'/3'-nucleotidase: surE; 5'-nucleotidase: P8S53_01675.
dCMP <=> dCDP. ATP + dCMP <=> ADP + dCDP (R01665, EC 2.7.4.25). Catalysed by CMP/dCMP kinase: P8S53_11105.
Deoxycytidine => Deoxyuridine. Deoxycytidine + H2O <=> Deoxyuridine + Ammonia (R02485, EC 3.5.4.5). Catalysed by cytidine deaminase: P8S53_07360.
dCTP => dUTP. dCTP + H2O <=> dUTP + Ammonia (R02325, EC 3.5.4.13). Catalysed by dCTP deaminase: P8S53_11955.
dTMP => Thymidine. dTMP + H2O <=> Thymidine + Orthophosphate (R01569, EC 3.1.3.5, 3.1.3.89). Catalysed by 5'/3'-nucleotidase: surE; 5'-nucleotidase: P8S53_01675.
Thymidine <=> Thymine. Thymidine + Orthophosphate <=> Thymine + 2-Deoxy-D-ribose 1-phosphate (R01570, EC 2.4.2.4). Catalysed by thymidine phosphorylase: deoA (P8S53_15165).
dTTP => dTMP. dTTP + H2O <=> dTMP + Diphosphate (R11323, EC 3.6.1.9, 3.6.1.-). Catalysed by nucleoside triphosphate diphosphatase: mazG (P8S53_06795); nucleoside triphosphate pyrophosphatase: P8S53_01700, P8S53_06200.
Adenosine <=> Adenine. Adenosine + Orthophosphate <=> Adenine + alpha-D-Ribose 1-phosphate (R01561, EC 2.4.2.1). Catalysed by purine-nucleoside phosphorylase: deoD; purine-nucleoside/S-methyl-5'-thioadenosine phosphorylase / adenosine deaminase: pgeF.
Xanthine => Xanthosine 5'-phosphate. Xanthosine 5'-phosphate + Diphosphate <=> Xanthine + 5-Phospho-alpha-D-ribose 1-diphosphate (R02142, EC 2.4.2.22, 2.4.2.8). Catalysed by hypoxanthine phosphoribosyltransferase: hpt; xanthine phosphoribosyltransferase: gpt.
Xanthosine 5'-phosphate => Xanthosine. Xanthosine 5'-phosphate + H2O <=> Xanthosine + Orthophosphate (R02719, EC 3.1.3.5). Catalysed by 5'/3'-nucleotidase: surE.
Xanthosine <=> Xanthine. Xanthosine + Orthophosphate <=> Xanthine + alpha-D-Ribose 1-phosphate (R02297, EC 2.4.2.1). Catalysed by purine-nucleoside phosphorylase: deoD.
ATP => AMP. ATP + H2O <=> AMP + Diphosphate (R00087, EC 3.6.1.9). Catalysed by nucleoside triphosphate diphosphatase: mazG.
GTP => GMP. GTP + H2O <=> GMP + Diphosphate (R00426, EC 3.6.1.9). Catalysed by nucleoside triphosphate diphosphatase: mazG.
UTP => UMP. UTP + H2O <=> UMP + Diphosphate (R00662, EC 3.6.1.9, 3.6.1.-). Catalysed by nucleoside triphosphate diphosphatase: mazG; nucleoside triphosphate pyrophosphatase: P8S53_01700, P8S53_06200.
CTP => CMP. CTP + H2O <=> CMP + Diphosphate (R00515, EC 3.6.1.9, 3.6.1.-). Catalysed by nucleoside triphosphate diphosphatase: mazG; nucleoside triphosphate pyrophosphatase: P8S53_01700, P8S53_06200.
XTP => Xanthosine 5'-phosphate. XTP + H2O <=> Xanthosine 5'-phosphate + Diphosphate (R02720, EC 3.6.1.66). Catalysed by XTP/dITP diphosphohydrolase: P8S53_01750.
dIDP <=> dITP. ATP + dIDP <=> ADP + dITP (R03530, EC 2.7.4.6). Catalysed by nucleoside-diphosphate kinase: ndk.
dITP => 2'-Deoxyinosine 5'-phosphate. dITP + H2O <=> 2'-Deoxyinosine 5'-phosphate + Diphosphate (R03531, EC 3.6.1.66). Catalysed by XTP/dITP diphosphohydrolase: P8S53_01750.
2'-Deoxyinosine 5'-phosphate => Deoxyinosine. 2'-Deoxyinosine 5'-phosphate + H2O <=> Deoxyinosine + Orthophosphate (R12958, EC 3.1.3.5, 3.1.3.89). Catalysed by 5'/3'-nucleotidase: surE; 5'-nucleotidase: P8S53_01675.
Deoxyinosine <=> Hypoxanthine. Deoxyinosine + Orthophosphate <=> Hypoxanthine + 2-Deoxy-D-ribose 1-phosphate (R02748, EC 2.4.2.1). Catalysed by purine-nucleoside phosphorylase: deoD.
IDP <=> ITP. ATP + IDP <=> ADP + ITP (R00722, EC 2.7.4.6). Catalysed by nucleoside-diphosphate kinase: ndk.
dAMP <=> dADP. ATP + dAMP <=> ADP + dADP (R01547, EC 2.7.4.3). Catalysed by adenylate kinase: P8S53_05970, P8S53_07275.
dAMP => Deoxyadenosine. dAMP + H2O <=> Deoxyadenosine + Orthophosphate (R02088, EC 3.1.3.5, 3.1.3.89). Catalysed by 5'/3'-nucleotidase: surE; 5'-nucleotidase: P8S53_01675.
Deoxyadenosine => Deoxyinosine. Deoxyadenosine + H2O <=> Deoxyinosine + Ammonia (R02556, EC 3.5.4.4). Catalysed by adenosine deaminase: P8S53_07370.
Deoxyadenosine <=> Adenine. Deoxyadenosine + Orthophosphate <=> Adenine + 2-Deoxy-D-ribose 1-phosphate (R02557, EC 2.4.2.1). Catalysed by purine-nucleoside phosphorylase: deoD.

The pathway described above: Nucleotide metabolism - Roseinatronobacter sp. S2
KEGG pathway pbae01232
Class: Pathway map

## Modules complete in this genome
Adenine ribonucleotide biosynthesis, IMP => ADP,ATP (M00049)
Guanine ribonucleotide biosynthesis, IMP => GDP,GTP (M00050)
Pyrimidine ribonucleotide biosynthesis, UMP => UDP/UTP,CDP/CTP (M00052)
Deoxyribonucleotide biosynthesis, ADP/GDP/CDP/UDP => dATP/dGTP/dCTP/dUTP (M00053)
Pyrimidine deoxyribonucleotide biosynthesis, UDP => dTTP (M00938)
Guanine ribonucleotide degradation, GMP => Urate (M00959)
Adenine ribonucleotide degradation, AMP => Urate (M00958)
